Vitamin B6 metabolism in Niastella koreensis GR20-10
Subsystem of KBase model GCF_000246855.1, a genome-scale metabolic model of Niastella koreensis GR20-10. It holds 8 reactions and 9 genes.
The model file names no subsystems; reactions are grouped by the subsystem or pathway that their identifiers have in BiGG, VMH, KEGG or MetaCyc, so a group may be only a fragment of its pathway.

- 1-deoxy-D-xylulose5-phosphate + 3-Amino-2-oxopropyl phosphate -> 2 H2O + Phosphate + H+ + Pyridoxine phosphate in the cytosol. pyridoxine 5'-phosphate synthase (EC 2.6.99.2), encoded by NIAKO_RS01745.
- O2 + Pyridoxine phosphate -> Pyridoxal phosphate + H2O2 in the cytosol. Pyridoxine 5-phosphate:oxygen oxidoreductase (deaminating) (EC 1.4.3.5), encoded by NIAKO_RS29670.
- H2O + NAD + D-Erythrose4-phosphate -> NADH + 2 H+ + 4-Phosphoerythronate in the cytosol. D-erythrose 4-phosphate:NAD+ oxidoreductase (EC 1.2.1.72), encoded by NIAKO_RS28670 and NIAKO_RS25300.
- H2O + O2 + Pyridoxamine phosphate -> NH3 + Pyridoxal phosphate + H2O2 in the cytosol. Pyridoxamine-5'-phosphate:oxygen oxidoreductase (deaminating) (EC 1.4.3.5), encoded by NIAKO_RS29670.
- NAD + 4-(Phosphonooxy)-threonine <-> NADH + H+ + 2-Amino-3-oxo-4-phosphonooxybutyrate in the cytosol. NAD-dependent threonine 4-phosphate dehydrogenase (EC 1.1.1.262), encoded by NIAKO_RS34095 and NIAKO_RS17710.
- H2O + 4-(Phosphonooxy)-threonine -> Phosphate + 4-Hydroxy-L-threonine in the cytosol. O-Phospho-4-hydroxy-L-threonine phospho-lyase (adding water) (EC 4.2.3.1), encoded by NIAKO_RS00560 and NIAKO_RS21450.
- 2-Oxoglutarate + 4-(Phosphonooxy)-threonine <-> L-Glutamate + 2-Oxo-3-hydroxy-4-phosphobutanoate in the cytosol. O-Phospho-4-hydroxy-L-threonine:2-oxoglutarate aminotransferase (EC 2.6.1.52), encoded by NIAKO_RS28615.
- L-Glutamine + Glyceraldehyde3-phosphate + D-Ribulose5-phosphate -> 3 H2O + Phosphate + Pyridoxal phosphate + L-Glutamate + H+ in the cytosol. Pyridoxal 5-phosphate synthase, no gene assigned.

Genes: NIAKO_RS01745, NIAKO_RS28670, NIAKO_RS25300, NIAKO_RS29670, NIAKO_RS34095, NIAKO_RS17710, NIAKO_RS00560, NIAKO_RS21450, NIAKO_RS28615